Organism: Homo sapiens
Category: Metabolite Pathway / Metabolic

Reactions and transport:
1. NADH + Dihydroxyacetone phosphate + Hydrogen Ion => NAD + Glycerol 3-phosphate; enzyme: Glycerol-3-phosphate dehydrogenase [NAD(+)], cytoplasmic (GPD1)
2. Pentadecanoyl-CoA + Glycerol 3-phosphate => Coenzyme A + LPA(15:0/0:0); enzyme: Glycerol-3-phosphate acyltransferase 1, mitochondrial (GPAM)
3. LPA(15:0/0:0) + Adrenoyl-CoA => Coenzyme A + PA(15:0/22:4(7Z,10Z,13Z,16Z)); enzyme: 1-acyl-sn-glycerol-3-phosphate acyltransferase alpha (AGPAT1)
4. PA(15:0/22:4(7Z,10Z,13Z,16Z)) + Water => DG(15:0/22:4(7Z,10Z,13Z,16Z)/0:0) + Phosphate; enzyme: Phosphatidate phosphatase LPIN1 (LPIN1)
5. Osbondoyl-CoA + DG(15:0/22:4(7Z,10Z,13Z,16Z)/0:0) => Coenzyme A + TG(15:0/22:4(7Z,10Z,13Z,16Z)/22:5(4Z,7Z,10Z,13Z,16Z)); enzyme: Diacylglycerol O-acyltransferase 1 (DGAT1)

Linked pathways:
Glycolysis via Dihydroxyacetone phosphate

Proteins:
Glycerol-3-phosphate acyltransferase 1, mitochondrial (GPAM, Q9HCL2); Glycerol-3-phosphate dehydrogenase [NAD(+)], cytoplasmic (GPD1, P21695); 1-acyl-sn-glycerol-3-phosphate acyltransferase alpha (AGPAT1, Q99943); Diacylglycerol O-acyltransferase 1 (DGAT1, O75907); Phosphatidate phosphatase LPIN1 (LPIN1, Q14693)

Metabolites:
Adrenoyl-CoA; Coenzyme A; DG(15:0/22:4(7Z,10Z,13Z,16Z)/0:0); Dihydroxyacetone phosphate; Glycerol 3-phosphate; Hydrogen Ion; LPA(15:0/0:0); NAD; NADH; Osbondoyl-CoA; PA(15:0/22:4(7Z,10Z,13Z,16Z)); Pentadecanoyl-CoA; Phosphate; TG(15:0/22:4(7Z,10Z,13Z,16Z)/22:5(4Z,7Z,10Z,13Z,16Z)); Water

Summary:
A triglyceride (TG, triacylglycerol, TAG, or triacylglyceride) is an ester derived from glycerol and three fatty acids. Triglycerides are the main constituents of body fat in humans and other animals, as well as vegetable fat. They are also present in the blood to enable the bidirectional transference of adipose fat and blood glucose from the liver, and are a major component of human skin oils. (Wikipedia) De novo biosynthesis of triglycerides is also known as the phosphatidic acid pathway, and it is mainly associated with the liver and adipose tissue. All membrane-localized enzymes are coloured dark green in the image. First, dihydroxyacetone phosphate (or glycerone phosphate) from glycolysis is used by the cytosolic enzyme glycerol-3-phosphate dehydrogenase [NAD(+)] to synthesize sn-glycerol 3-phosphate. Second, the mitochondrial outer membrane enzyme glycerol-3-phosphate acyltransferase esterifies an acyl-group to the sn-1 position of sn-glycerol 3-phosphate to form 1-acyl-sn-glycerol 3-phosphate (lysophosphatidic acid or LPA). The next three steps are localized to the endoplasmic reticulum membrane. The enzyme 1-acyl-sn-glycerol-3-phosphate acyltransferase converts LPA into phosphatidic acid (1,2-diacyl-sn-glycerol 3-phosphate) by esterifying an acyl-group to the sn-2 position of the glycerol backbone. Next, magnesium-dependent phosphatidate phosphatase catalyzes the conversion of phosphatidic acid into diacylglycerol. Last, the enzyme diacylglycerol O-acyltransferase synthesizes triacylglycerol from diacylglycerol and a fatty acyl-CoA.

References:
PMID 18238778, PMID 21873652, PMID 16214399, PMID 8944226, PMID 24549054, PMID 7772607, PMID 14702039, PMID 17974005

Pathway: De Novo Triacylglycerol Biosynthesis TG(15:0/22:4(7Z,10Z,13Z,16Z)/22:5(4Z,7Z,10Z,13Z,16Z)) (SMP0017425, PW018300)